S20_minglc_871_04-11-2021 (andreas-wagner-uzh/community-assembly-2022): Reactions with no subsystem (part 3 of 3)
Organism: an organism or community that the file does not name
751 reactions.

477. ijo1366_ECOLI_497_CTPS2
   H2O + ATP + L-Glutamine + UTP => ADP + Phosphate + L-Glutamate + CTP + 2 H+  (cytosol)

478. ijo1366_ECOLI_642_DASYN140
   CTP + H+ + 1,2-ditetradecanoyl-sn-glycerol 3-phosphate => PPi + CDP-1,2-ditetradecanoylglycerol  (cytosol)

479. ijo1366_ECOLI_259_PPNCL2
   CTP + L-Cysteine + 4-phosphopantothenate => PPi + CMP + H+ + (R)-4'-Phosphopantothenoyl-L-cysteine  (cytosol)

480. ijo1366_ECOLI_260_PPCDC
   H+ + (R)-4'-Phosphopantothenoyl-L-cysteine => CO2 + pan4p  (cytosol)

481. ijo1366_ECOLI_521_PTPATi
   ATP + H+ + pan4p => PPi + dpcoa  (cytosol)

482. ijo1366_ECOLI_474_DPCOAK
   ATP + dpcoa => ADP + CoA + H+  (cytosol)

483. ECOLI_640_RNTR3c
   CTP + flxr => H2O + dCTP + flxso  (cytosol)

484. ijo1366_ECOLI_467_NDPK7
   ATP + dcdp <=> ADP + dCTP  (cytosol)

485. ECOLI_758_FLDR
   NADPH + H+ + flxso => NADP + flxr  (cytosol)

486. 2C-methyl-D-erythritol 2,4 cyclodiphosphate dehydratase
   H+ + 2 flxr + 2mecdp => H2O + 2 flxso + h2mb4p  (cytosol)

487. Flavodoxin reductase (NADPH)
   NADPH + 2 flxso => NADP + H+ + 2 flxr  (cytosol)

488. ECOLI_759_RNTR2c
   GTP + flxr => H2O + dGTP + flxso  (cytosol)

489. ijo1366_R01856
   H2O + dGTP => Deoxyguanosine + Triphosphate  (cytosol)

490. Inorganic triphosphatase
   H2O + Triphosphate => Phosphate + PPi + H+  (cytosol)

491. Triphosphate phosphohydrolase
   H2O + Triphosphate <=> Phosphate + PPi  (cytosol)

492. ECOLI_685_NTPTP1
   H2O + dGTP => Deoxyguanosine + C03279  (cytosol)

493. ECOLI_546_PPK2r
   ATP + PPi <=> ADP + C03279  (cytosol)

494. ijo1366_ECOLI_684_NTPP1
   H2O + dGTP => PPi + H+ + dgmp  (cytosol)

495. ijo1366_ECOLI_470_DGK1
   ATP + dgmp <=> ADP + dGDP  (cytosol)

496. Ribonucleoside-triphosphate reductase (ATP) (flavodoxin)
   ATP + 2 H+ + 2 flxr => H2O + dATP + 2 flxso  (cytosol)

497. ijo1366_ECOLI_871_DMPPS
   NADH + H+ + h2mb4p => H2O + NAD + dmpp  (cytosol)

498. ijo1366_ECOLI_1061_IPDDI
   ipdp <=> dmpp  (cytosol)

499. ijo1366_ECOLI_707_DMATT
   ipdp + dmpp => PPi + Geranyldiphosphate  (cytosol)

500. ijo1366_ECOLI_853_GRTT
   ipdp + Geranyldiphosphate => PPi + Farnesyldiphosphate  (cytosol)

501. Undecaprenyl diphosphate synthase
   8 ipdp + Farnesyldiphosphate => 8 PPi + udcpdp  (cytosol)

502. Undecaprenyl-diphosphatase
   H2O + udcpdp => Phosphate + H+ + Undecaprenylphosphate  (cytosol)

503. ijo1366_ECOLI_767_OCTDPS
   5 ipdp + Farnesyldiphosphate => 5 PPi + octdp  (cytosol)

504. ijo1366_ECOLI_255_HBZOPT
   4hbz + octdp => PPi + 3ophb  (cytosol)

505. ijo1366_ECOLI_239_OPHBDC
   H+ + 3ophb => CO2 + 2-Octaprenylphenol  (cytosol)

506. ijo1366_ECOLI_169_OPHHX
   0.5 O2 + 2-Octaprenylphenol => 2-Octaprenyl-6-hydroxyphenol  (cytosol)

507. ijo1366_ECOLI_156_MEPCT
   CTP + H+ + 2me4p => PPi + 4c2me  (cytosol)

508. ijo1366_ECOLI_252_CDPMEK
   ATP + 4c2me => 2-phospho-4-(cytidine 5'-diphospho)-2-C-methyl-D-erythritol + ADP + H+  (cytosol)

509. ijo1366_ECOLI_171_MECDPS
   2-phospho-4-(cytidine 5'-diphospho)-2-C-methyl-D-erythritol => CMP + 2mecdp  (cytosol)

510. ijo1366_ECOLI_818_GLUPRT
   H2O + L-Glutamine + PRPP => PPi + L-Glutamate + 5-Phosphoribosylamine  (cytosol)

511. ijo1366_ECOLI_937_HISTP
   H2O + hisp => Phosphate + histd  (cytosol)

512. ijo1366_ECOLI_938_HISTD
   H2O + 2 NAD + histd => 2 NADH + 3 H+ + L-Histidine  (cytosol)

513. 4-(phosphonooxy)threonine:NAD oxidoreductase
   NAD + 4-(Phosphonooxy)-threonine <=> NADH + CO2 + H+ + 3-Amino-2-oxopropyl phosphate  (cytosol)

514. ijo1366_ECOLI_725_PDX5PS
   NAD + 4-(Phosphonooxy)-threonine + dxyl5p => 2 H2O + NADH + Phosphate + CO2 + H+ + pdx5p  (cytosol)

515. ijo1366_ECOLI_1101_PDX5PO2
   NAD + pdx5p => NADH + Pyridoxal phosphate + H+  (cytosol)

516. ijo1366_ECOLI_795_PGAMT
   gam1p <=> gam6p  (cytosol)

517. ITP:D-hexose 6-phosphotransferase
   ITP + gam <=> IDP + gam6p  (cytosol)

518. ijo1366_ECOLI_687_MGSA
   Glycerone-phosphate => Phosphate + mthgxl  (cytosol)

519. ijo1366_ECOLI_964_GLYOX3
   H2O + mthgxl => H+ + lac-D  (cytosol)

520. ijo1366_ECOLI_1065_LDH_D2
   lac-D + Q => Pyruvate + QH2  (cytosol)

521. ijo1366_ECOLI_888_NADPHQR3
   NADPH + H+ + mql7 => NADP + Menaquinol  (cytosol)

522. ijo1366_ECOLI_845_GLYCTO3
   glyclt + mql7 => glx + Menaquinol  (cytosol)

523. ijo1366_ECOLI_436_ASPK
   ATP + L-Aspartate <=> ADP + 4-Phospho-L-aspartate  (cytosol)

524. ijo1366_ECOLI_444_ASAD
   NADP + Phosphate + aspsa <=> NADPH + H+ + 4-Phospho-L-aspartate  (cytosol)

525. ijo1366_ECOLI_434_ASNS2
   ATP + L-Aspartate + NH3 => PPi + AMP + H+ + L-Asparagine  (cytosol)

526. ijo1366_ECOLI_262_PRASCS
   ATP + L-Aspartate + 5aizc => ADP + Phosphate + H+ + 25aics  (cytosol)

527. ijo1366_ECOLI_431_ASPT
   L-Aspartate => fum + NH3  (cytosol)

528. ijo1366_ECOLI_846_GLYCTO2
   glyclt + Q => glx + QH2  (cytosol)

529. Ethanolamine:oxygen oxidoreductase (deaminating)
   H2O + O2 + etha <=> NH3 + H2O2 + gcald  (cytosol)

530. ijo1366_ECOLI_24_FEENTERR2
   2 feenter + Reduced FMN => 2 Fe2+ + fmn + 2 H+ + 2 Enterochelin  (cytosol)

531. Ferroxamine reductase
   2 Generic ferrioxamine-Fe-III + Reduced FMN => 2 Fe2+ + fmn + 2 H+ + 2 feoxam-un  (cytosol)

532. ijo1366_ECOLI_732_FDMO3
   O2 + Ethanesulfonate + Reduced FMN => H2O + fmn + H+ + Acetaldehyde + Sulfite  (cytosol)

533. ijo1366_ECOLI_907_FLVR
   NADPH + H+ + Riboflavin => NADP + rbflvrd  (cytosol)

534. ijo1366_ECOLI_318_AMANAPEr
   acmanap <=> acgam6p  (cytosol)

535. NADPH:4-nitroquinoline-N-oxide oxidoreductase
   2 NADPH + 2 H+ + 4-Nitroquinoline 1-oxide <=> H2O + 2 NADP + 4-Hydroxyaminoquinoline N-oxide  (cytosol)

536. ijo1366_ECOLI_222_3OAR121
   3-oxo-cis-dodec-5-enoyl-[acyl-carrier protein] + NADPH + H+ => (R)-3-hydroxy-cis-dodec-5-enoyl-[acyl-carrier protein] + NADP  (cytosol)

537. ijo1366_ECOLI_188_3HAD121
   (R)-3-hydroxy-cis-dodec-5-enoyl-[acyl-carrier protein] => H2O + Trans-3-cis-5-dodecenoyl-[acyl-carrier protein]  (cytosol)

538. 3-hydroxyacyl-CoA dehydrogenase (3-oxooctanoyl-CoA)
   NADH + H+ + 3oocoa <=> NAD + 3hocoa  (cytosol)

539. ijo1366_ECOLI_1020_SGDS
   H2O + sucglu => L-Glutamate + Succinate  (cytosol)

540. ijo1366_ECOLI_1010_AMPTASEPG
   H2O + L-Prolinylglycine => Glycine + L-Proline  (cytosol)

541. ijo1366_ECOLI_742_PROD2
   FAD + L-Proline => H+ + fadh2 + 1pyr5c  (cytosol)

542. rxn01922
   2dhguln <=> H2O + 2-Dehydro-D-glucono-1,5-lactone  (cytosol)

543. ijo1366_ECOLI_160_LPLIPAL2A181
   2-octadec-11-enoyl-sn-glycerol 3-phosphate + H2O => 2 H+ + Glycerol-3-phosphate + Octadecenoate (n-C18:1)  (cytosol)

544. ijo1366_ECOLI_120_2AGPGAT181
   2-Acyl-sn-glycero-3-phosphoglycerol (n-C18:1) + ATP + Octadecenoate (n-C18:1) => PPi + AMP + Phosphatidylglycerol (dioctadec-11-enoyl, n-C18:1)  (cytosol)

545. ijo1366_ECOLI_190_3HAD141
   (R)-3-hydroxy-cis-myristol-7-eoyl-[acyl-carrier protein] => H2O + Trans-3-cis-7-myristoleoyl-[acyl-carrier protein]  (cytosol)

546. ijo1366_ECOLI_910_EAR141y
   NADPH + H+ + Trans-3-cis-7-myristoleoyl-[acyl-carrier protein] => NADP + Cis-tetradec-7-enoyl-[acyl-carrier protein] (n-C14:1)  (cytosol)

547. ijo1366_ECOLI_1022_FA141ACPHi
   H2O + Cis-tetradec-7-enoyl-[acyl-carrier protein] (n-C14:1) => H+ + ACP + Tetradecenoate (n-C14:1)  (cytosol)

548. ijo1366_ECOLI_62_AGPAT141
   1-tetradec-7-enoyl-sn-glycerol 3-phosphate + Cis-tetradec-7-enoyl-[acyl-carrier protein] (n-C14:1) => ACP + 1,2-ditetradec-7-enoyl-sn-glycerol 3-phosphate  (cytosol)

549. ijo1366_ECOLI_987_PAPA141
   H2O + 1,2-ditetradec-7-enoyl-sn-glycerol 3-phosphate => 1,2-Diacyl-sn-glycerol (ditetradec-7-enoyl, n-C14:1) + Phosphate  (cytosol)

550. ijo1366_ECOLI_897_EAR141x
   NADH + H+ + Trans-3-cis-7-myristoleoyl-[acyl-carrier protein] => NAD + Cis-tetradec-7-enoyl-[acyl-carrier protein] (n-C14:1)  (cytosol)

551. ijo1366_ECOLI_1068_ALAGLUE
   L-alanine-D-glutamate <=> L-alanine-L-glutamate  (cytosol)

552. Pregnenolone:NADP+ 3-oxidoreductase
   NADP + Pregnenolone <=> NADPH + H+ + Progesterone  (cytosol)

553. ijo1366_ECOLI_904_EAR180x
   NADH + H+ + Trans-octadec-2-enoyl-[acyl-carrier protein] => NAD + Octadecanoyl-ACP (n-C18:0ACP)  (cytosol)

554. Acyl-(acyl carrier protein):phosphate acyltransferase (C18:0)
   Phosphate + H+ + Octadecanoyl-ACP (n-C18:0ACP) => ACP + Octadecanoyl-phosphate (n-C18:0)  (cytosol)

555. Acylphosphatase (C18:0)
   H2O + Octadecanoyl-phosphate (n-C18:0) => Phosphate + 2 H+ + ocdca  (cytosol)

556. ECOLI_12_ARBTNR1
   fadh2 + 2 arbtn => FAD + 2 Fe2+ + 2 H+ + 2 Aerobactin minus Fe3  (cytosol)

557. ijo1366_ECOLI_1106_URDGLYCD
   NAD + urdglyc => NADH + H+ + oxur  (cytosol)

558. 4,4-dimethyl-5a-cholest-7-en-3b-ol,hydrogen-donor:oxygen
   NADPH + O2 + H+ + 3beta-Hydroxy-4beta-methyl-5alpha-cholest-7-ene-4alpha-carbaldehyde <=> H2O + NADP + 3beta-Hydroxy-4beta-methyl-5alpha-cholest-7-ene-4alpha-carboxylate  (cytosol)

559. Glycerol hydro-lyase
   glyc => H2O + Lactaldehyde  (cytosol)

560. ECOLI_705_DKMPPD
   H2O + O2 + 2,3-diketo-5-methylthio-1-phosphopentane => 2kmb + Phosphate + for + 2 H+  (cytosol)

561. ijo1366_ECOLI_933_UDPGD
   H2O + 2 NAD + udpg => 2 NADH + 3 H+ + udpglcur  (cytosol)

562. (S)-3-(Imidazol-5-yl)lactate:NAD+ oxidoreductase
   NAD + (S)-3-(Imidazol-5-yl)lactate <=> NADH + H+ + Imidazole pyruvate  (cytosol)

563. ijo1366_ECOLI_982_FACOAE80
   H2O + occoa => CoA + H+ + octa  (cytosol)

564. ijo1366_ECOLI_241_PGK
   ATP + 3pg <=> ADP + 1,3-Bisphospho-D-glycerate  (cytosol)

565. ijo1366_ECOLI_724_DXPRIi
   NADPH + H+ + dxyl5p => NADP + 2me4p  (cytosol)

566. ijo1366_ECOLI_1134_RHCCE
   rhcys => Homocysteine + dhptd  (cytosol)

567. Aldehyde dehydrogenase (phenylacetaldehyde, NAD)
   H2O + NAD + pacald <=> NADH + 2 H+ + pac  (cytosol)

568. ijo1366_ECOLI_712_TDPDRE
   dtdp4d6dg => dtdp4d6dm  (cytosol)

569. ijo1366_ECOLI_714_TDPDRR
   NADPH + H+ + dtdp4d6dm => NADP + dtdprmn  (cytosol)

570. 4-Hydroxy-3-methoxybenzoate:oxygen oxidoreductase
   H2O + NAD + Vanillate <=> NADH + O2 + H+ + Vanillin  (cytosol)

571. ijo1366_ECOLI_743_ACOAD8f
   FAD + stcoa <=> fadh2 + Trans-Octadec-2-enoyl-CoA  (cytosol)

572. D(-)-tartrate dehydratase
   tartr-D => H2O + Oxaloacetate  (cytosol)

573. ditrans,tricis-hexaprenyl-diphosphate:isopentenyl-diphosphatehexaprenylcistransferase
   ipdp + ditrans,tricis-Hexaprenyl diphosphate <=> PPi + ditrans,tetracis-Heptaprenyl diphosphate  (cytosol)

574. ijo1366_ECOLI_984_OP4ENH
   H2O + op4en => 4h2opntn  (cytosol)

575. D-Arabinose:NAD+ 1-oxidoreductase
   NAD + D-Arabinose <=> NADH + H+ + D-Arabinono-1,4-lactone  (cytosol)

576. D-Arabinose:NADP+ 1-oxidoreductase
   NADP + D-Arabinose <=> NADPH + H+ + D-Arabinono-1,4-lactone  (cytosol)

577. ijo1366_ECOLI_319_ACM6PH
   H2O + N-acetylmuramate 6-phosphate => lac-D + acgam6p  (cytosol)

578. 17alpha-Hydroxypregnenolone:NADP+ 3-oxidoreductase
   NADP + 17alpha-Hydroxypregnenolone <=> NADPH + H+ + 17alpha-Hydroxyprogesterone  (cytosol)

579. rxn12004
   6-Hydroxyhexan-6-olide <=> 6-Oxohexanoate  (cytosol)

580. ijo1366_ECOLI_748_FEENTERR1
   fadh2 + 2 feenter => FAD + 2 Fe2+ + 2 H+ + 2 Enterochelin  (cytosol)

581. ijo1366_ECOLI_401_AMPN
   H2O + AMP => ribose-5-phosphate + Adenine  (cytosol)

582. ijo1366_ECOLI_1131_PPM
   r1p <=> ribose-5-phosphate  (cytosol)

583. ijo1366_ECOLI_554_PRPPS
   ATP + ribose-5-phosphate <=> AMP + H+ + PRPP  (cytosol)

584. ijo1366_ECOLI_548_ATPPRT
   ATP + PRPP => PPi + prbatp  (cytosol)

585. ijo1366_ECOLI_1009_PRATPP
   H2O + prbatp => PPi + H+ + prbamp  (cytosol)

586. ijo1366_ECOLI_1008_PRAMPC
   H2O + prbamp => prfp  (cytosol)

587. ijo1366_ECOLI_1126_PRMICI
   prfp <=> prlp  (cytosol)

588. ijo1366_ECOLI_1114_ORPT
   PPi + orot5p <=> PRPP + orot  (cytosol)

589. ADP:D-ribose-5-phosphate adenylyltransferase
   ADP + ribose-5-phosphate <=> Phosphate + adprib  (cytosol)

590. ijo1366_ECOLI_508_GLYK
   ATP + glyc => ADP + H+ + Glycerol-3-phosphate  (cytosol)

591. 3-cis-2-trans-enoyl-CoA isomerase
   Hexadecenoyl-CoA (n-C16:1CoA) <=> hdcoa  (cytosol)

592. ijo1366_ECOLI_741_ACOAD7f
   FAD + Palmitoyl-CoA <=> fadh2 + hdcoa  (cytosol)

593. ijo1366_ECOLI_966_NADN
   H2O + NAD => H+ + Nicotinamide + adprib  (cytosol)

594. ijo1366_ECOLI_923_OMPDC
   H+ + orot5p => CO2 + ump  (cytosol)

595. ijo1366_ECOLI_710_SHCHD2
   NAD + dscl => NADH + H+ + scl  (cytosol)

596. ECOLI_746_FE3HOXR1
   fadh2 + 2 fe3hox => FAD + 2 Fe2+ + 2 H+ + 2 fe3hox-un  (cytosol)

597. Nucleoside:oxygen 5'-oxidoreductase
   O2 + ins <=> H2O + 9-Riburonosylhypoxanthine  (cytosol)

598. ijo1366_ECOLI_91_LPLIPAL2E160
   2-Acyl-sn-glycero-3-phosphoethanolamine (n-C16:0) + H2O => H+ + hdca + g3pe  (cytosol)

599. ijo1366_ECOLI_166_OMMBLHX3
   2-Octaprenyl-3-methyl-6-methoxy- 1,4-benzoquinol + 3 H2O + 2 ATP + NAD => 2-Octaprenyl-3-methyl-5-hydroxy-6-methoxy-1,4-benzoquinol + NADH + 2 ADP + 2 Phosphate + 3 H+  (cytosol)

600. ijo1366_ECOLI_1139_RPE
   ru5p-D <=> D-Xylulose5-phosphate  (cytosol)

601. ijo1366_ECOLI_1140_RBP4E
   L-ribulose-5-phosphate <=> D-Xylulose5-phosphate  (cytosol)

602. ijo1366_ECOLI_378_PANTS
   ATP + ala-B + pant-R => PPi + AMP + H+ + pnto-R  (cytosol)

603. ijo1366_ECOLI_545_PNTK
   ATP + pnto-R => ADP + H+ + 4-phosphopantothenate  (cytosol)

604. Stearoyl-CoA:malonyl-CoA C-acyltransferase (decarboxylating,
   2 NADH + 2 H+ + Malonyl-CoA + stcoa <=> H2O + 2 NAD + CoA + CO2 + Icosanoyl-CoA  (cytosol)

605. L-Sorbose:oxygen 5-oxidoreductase
   O2 + L-Sorbose <=> H2O2 + 5-Dehydro-D-fructose  (cytosol)

606. 3-oxo-5,6-dehydrosuberyl-CoA thiolase
   3-oxo-5,6-dehydrosuberyl-CoA + CoA => Acetyl-CoA + 23dhacoa  (cytosol)

607. ijo1366_ECOLI_78_DAPE
   26dap-LL <=> 26dap-M  (cytosol)

608. ijo1366_ECOLI_80_DAPDC
   H+ + 26dap-M => CO2 + L-Lysine  (cytosol)

609. ijo1366_ECOLI_879_LYSDC
   L-Lysine + H+ => CO2 + 15dap  (cytosol)

610. (R)-Mevalonate:NADP+ oxidoreductase
   NADP + Mevalonic acid <=> NADPH + H+ + Mevaldate  (cytosol)

611. ijo1366_ECOLI_696_DHORD2
   dhor-S + Q => orot + QH2  (cytosol)

612. ijo1366_ECOLI_723_DUTPDP
   H2O + dutp => PPi + H+ + dump  (cytosol)

613. ECOLI_478_URIDK2r
   ATP + dump <=> ADP + dudp  (cytosol)

614. ijo1366_ECOLI_720_NTD1
   H2O + dump => Phosphate + Deoxyuridine  (cytosol)

615. Phosphomannomutase
   man1p <=> man6p  (cytosol)

616. 6-iminocyclohexa-2,4-dienone oxidoreductase (dimerizing)
   2 1,2-Benzoquinone monoimine <=> 2 H+ + Isophenoxazine  (cytosol)

617. ijo1366_ECOLI_1033_UM4PCP
   H2O + um4p => D-Alanine + ugmd  (cytosol)

618. ijo1366_ECOLI_5_ALAALAr
   ATP + 2 D-Alanine <=> ADP + Phosphate + H+ + alaala  (cytosol)

619. ijo1366_ECOLI_878_LCARS
   NADH + H+ + lald-L <=> NAD + 12ppd-S  (cytosol)

620. ijo1366_ECOLI_468_CYTK2
   ATP + dcmp <=> ADP + dcdp  (cytosol)

621. Acyl-(acyl carrier protein):phosphate acyltransferase (C18:1)
   Phosphate + H+ + Cis-octadec-11-enoyl-[acyl-carrier protein] (n-C18:1) => ACP + Octadecanoyl-phosphate (n-C18:1)  (cytosol)

622. ijo1366_ECOLI_996_PGPP140
   H2O + Phosphatidylglycerophosphate (ditetradecanoyl, n-C14:0) => Phosphate + Phosphatidylglycerol (ditetradecanoyl, n-C14:0)  (cytosol)

623. L-methionine-R-sulfoxide reductase
   trdrd + L-methionine-R-sulfoxide; C15998 => H2O + L-Methionine + trdox  (cytosol)

624. ijo1366_ECOLI_1011_PSP_L
   H2O + pser-L => Phosphate + L-Serine  (cytosol)

625. ijo1366_ECOLI_595_PSSA120
   L-Serine + CDP-1,2-didodecanoylglycerol => CMP + H+ + Phosphatidylserine (didodecanoyl, n-C12:0)  (cytosol)

626. ijo1366_ECOLI_522_SERASr
   ATP + L-Serine + H+ <=> PPi + L-seryl-AMP  (cytosol)

627. ijo1366_ECOLI_37_ENTCS
   3 23dhba + 3 L-seryl-AMP => 6 AMP + 9 H+ + Enterochelin  (cytosol)

628. ijo1366_ECOLI_604_PSSA181
   L-Serine + CDP-1,2-dioctadec-11-enoylglycerol => CMP + H+ + Phosphatidylserine (dioctadec-11-enoyl, n-C18:1)  (cytosol)

629. ijo1366_ECOLI_632_HCO3E
   H2O + CO2 <=> H+ + hco3  (cytosol)

630. ijo1366_ECOLI_963_MI1PP
   H2O + mi1p-D => Phosphate + inost  (cytosol)

631. ijo1366_ECOLI_34_URIC
   2 H2O + O2 + urate => CO2 + H2O2 + alltn  (cytosol)

632. ijo1366_ECOLI_390_ALLTN
   H2O + alltn => H+ + alltt  (cytosol)

633. ijo1366_ECOLI_127_LPLIPAL2A120
   2-dodecanoyl-sn-glycerol 3-phosphate + H2O => 2 H+ + Glycerol-3-phosphate + ddca  (cytosol)

634. ijo1366_ECOLI_181_3KGK
   ATP + 3dhguln => 3-keto-L-gulonate-6-phosphate + ADP + H+  (cytosol)

635. ECOLI_792_GALCTLO
   NAD + galctn-L => NADH + H+ + tagur  (cytosol)

636. ijo1366_ECOLI_175_SUCBZS
   2shchc => H2O + sucbz  (cytosol)

637. ijo1366_ECOLI_1137_DB4PS
   ru5p-D => for + H+ + db4p  (cytosol)

638. ijo1366_ECOLI_799_RNDR2b
   gdp + Glutaredoxin (reduced) => H2O + dGDP + Glutaredoxin (oxidized)  (cytosol)

639. ijo1366_ECOLI_31_UGLYCH
   H2O + 2 H+ + urdglyc => CO2 + glx + 2 NH3  (cytosol)

640. Cinchoninone epimerase
   Cinchonidinone <=> Cinchoninone  (cytosol)

641. ijo1366_ECOLI_855_PAPSR2
   3-phosphoadenylylsulfate + Glutaredoxin (reduced) => Adenosine 3-5-bisphosphate + 2 H+ + Sulfite + Glutaredoxin (oxidized)  (cytosol)

642. ECOLI_186_HACD1i
   NAD + 3hbcoa => NADH + H+ + aacoa  (cytosol)

643. ijo1366_ECOLI_3_PPBNGS
   2 5aop => 2 H2O + H+ + ppbng  (cytosol)

644. ijo1366_ECOLI_934_HMBS
   H2O + 4 ppbng => Hydroxymethylbilane + 4 NH3  (cytosol)

645. ijo1366_ECOLI_1048_UPP3S
   Hydroxymethylbilane => H2O + UroporphyrinogenIII  (cytosol)

646. ijo1366_ECOLI_39_UPPDC1
   4 H+ + UroporphyrinogenIII => 4 CO2 + cpppg3  (cytosol)

647. ijo1366_ECOLI_74_DKGLCNR2x
   NADH + H+ + 25dkglcn => NAD + 5dglcn  (cytosol)

648. ijo1366_ECOLI_267_IDOND2
   NADPH + H+ + 5dglcn => NADP + idon-L  (cytosol)

649. ijo1366_ECOLI_266_IDOND
   NADH + H+ + 5dglcn <=> NAD + idon-L  (cytosol)

650. ECOLI_231_KAT7
   CoA + 3ohdcoa => Acetyl-CoA + tdcoa  (cytosol)

651. ijo1366_ECOLI_1021_FACOAE140
   H2O + tdcoa => CoA + H+ + ttdca  (cytosol)

652. ijo1366_ECOLI_105_2AGPGAT140
   2-Acyl-sn-glycero-3-phosphoglycerol (n-C14:0) + ATP + ttdca => PPi + AMP + Phosphatidylglycerol (ditetradecanoyl, n-C14:0)  (cytosol)

653. 4-Carboxy-2-hydroxy-cis,cis-muconate-6-semialdehyde:NADP+
   H2O + NADP + 4-Carboxy-2-hydroxymuconate semialdehyde => NADPH + H+ + 4-Carboxy-2-hydroxy-cis,cis-muconate  (cytosol)

654. Cyclic pyranopterin monophosphate synthase
   H2O + GTP => PPi + Cyclic pyranopterin monophosphate; C18239  (cytosol)

655. ijo1366_ECOLI_1122_PYNP2r
   Phosphate + uri <=> ura + r1p  (cytosol)

656. Pyrimidine oxygenase
   NADH + O2 + H+ + ura => NAD + Ureidoacrylate peracid  (cytosol)

657. 2-methylisocitrate dehydratase
   H2O + cis-2-Methylaconitate <=> micit  (cytosol)

658. 3beta-Hydroxyandrost-5-en-17-one acetaldehyde-lyase
   NADPH + O2 + H+ + 17alpha-Hydroxypregnenolone => H2O + NADP + Acetate + DHA  (cytosol)

659. ijo1366_ECOLI_178_IPMD
   NAD + 3c2hmp => NADH + H+ + 3c4mop  (cytosol)

660. ijo1366_ECOLI_180_OMCDC
   H+ + 3c4mop => CO2 + 4mop  (cytosol)

661. ijo1366_ECOLI_1164_X5PL3E
   xu5p-L => L-ribulose-5-phosphate  (cytosol)

662. 1-Hydroxy-2-naphthoate:oxygen 1,2-oxidoreductase (decyclizing)
   O2 + 1-Hydroxy-2-naphthoate <=> trans-2'-Carboxybenzalpyruvate  (cytosol)

663. PPTT
   ipdp + pendp => PPi + all-trans-Hexaprenyl diphosphate  (cytosol)

664. ijo1366_ECOLI_520_NMNAT
   ATP + H+ + Nicotinamide ribonucleotide => NAD + PPi  (cytosol)

665. L-Threonine racemase
   L-Threonine <=> D-Threonine  (cytosol)

666. ijo1366_ECOLI_1092_MANAO
   NAD + mana <=> NADH + H+ + fruur  (cytosol)

667. ijo1366_ECOLI_877_LCARR
   NADH + H+ + lald-D <=> NAD + 12ppd-R  (cytosol)

668. rxn04645
   2amsa <=> CO2 + aacald  (cytosol)

669. ijo1366_ECOLI_788_GLCTR2
   udpg + Galactosyl-glucosyl-inner core oligosaccharide lipid A => udp + H+ + Glucosyl-galactosyl-glucosyl-inner core oligosaccharide lipid A  (cytosol)

670. ijo1366_ECOLI_541_NADK
   ATP + NAD => NADP + ADP + H+  (cytosol)

671. ijo1366_ECOLI_343_ADNUC
   H2O + adn => rib-D + Adenine  (cytosol)

672. N-D-Ribosylpyrimidine ribohydrolase
   H2O + N-D-Ribosylpyrimidine <=> H+ + rib-D + Pyrimidine  (cytosol)

673. Guanosine 3'-diphosphate 5'-triphosphate 3'-diphosphatase
   H2O + gdptp => PPi + GTP  (cytosol)

674. dTDP-D-galactose:NAD+ 6-oxidoreductase
   H2O + 2 NAD + dTDP-galactose <=> 2 NADH + 2 H+ + dTDP-D-galacturonate  (cytosol)

675. ijo1366_ECOLI_587_PDE1
   H2O + camp => AMP + H+  (cytosol)

676. ijo1366_ECOLI_690_DHCINDO
   O2 + 2,3-dihydroxicinnamic acid => H+ + 2-hydroxy-6-ketononatrienedioate  (cytosol)

677. indole-3-acetaldehyde-oxime,NADPH:oxidoreductase
   NADPH + O2 + H+ + 3-Indoleacetaldoxime <=> H2O + NADP + IAOx N-oxide  (cytosol)

678. NADPH:oxygen oxidoreductase
   NADPH + O2 + H+ <=> NADP + H2O2  (cytosol)

679. ijo1366_ECOLI_631_PPC
   H2O + CO2 + Phosphoenolpyruvate => Phosphate + Oxaloacetate + H+  (cytosol)

680. NADPH:hydrogen-peroxide oxidoreductase
   NADPH + H2O2 + H+ => 2 H2O + NADP  (cytosol)

681. ijo1366_ECOLI_558_RMK
   ATP + rml => ADP + H+ + rml1p  (cytosol)

682. ijo1366_ECOLI_179_IPPMIa
   3c2hmp <=> H2O + 2ippm  (cytosol)

683. nitrite oxidase
   O2 + 2 no2 => 2 no3  (cytosol)

684. ijo1366_ECOLI_961_GALS3
   H2O + melib => D-Glucose + gal  (cytosol)

685. ijo1366_ECOLI_1053_HPYRI
   hpyr <=> 2h3oppan  (cytosol)

686. ECOLI_154_MICITD
   H2O + cis-2-Methylaconitate => micit  (cytosol)

687. ijo1366_ECOLI_566_TMDK1
   ATP + thymd => ADP + H+ + dtmp  (cytosol)

688. R06511
   3 Malonyl-CoA + Feruloyl-CoA <=> 4 CoA + 3 CO2 + Homoeriodictyol  (cytosol)

689. ECOLI_195_HACD5i
   NAD + 3hddcoa => NADH + H+ + 3oddcoa  (cytosol)

690. ijo1366_ECOLI_494_NDPK1
   ATP + gdp <=> ADP + GTP  (cytosol)

691. Mannitol:oxygen oxidoreductase (cyclizing)
   O2 + mnl <=> H2O2 + man  (cytosol)

692. 21-Hydroxysteroid:NAD+ 21-oxidoreductase
   NAD + Pregnan-21-ol <=> NADH + H+ + Pregnan-21-al  (cytosol)

693. ijo1366_ECOLI_827_G5SD
   NADPH + H+ + glu5p => NADP + Phosphate + glu5sa  (cytosol)

694. ijo1366_ECOLI_828_G5SADs
   glu5sa => H2O + H+ + 1pyr5c  (cytosol)

695. L-galactonate oxidoreductase
   NAD + galctn-L => NADH + H+ + tagur  (cytosol)

696. ijo1366_ECOLI_535_INSK
   ATP + ins => ADP + H+ + imp  (cytosol)

697. ijo1366_ECOLI_945_IMPD
   H2O + NAD + imp => NADH + H+ + xmp  (cytosol)

698. ijo1366_ECOLI_1037_NTD10
   H2O + xmp => Phosphate + xtsn  (cytosol)

699. D-Mannonate:NAD+ 6-oxidoreductase
   NAD + mana <=> NADH + H+ + D-Mannuronate  (cytosol)

700. ijo1366_ECOLI_657_CYSTL
   H2O + (2R)-2-azaniumyl-4-{[(2R)-2-azaniumyl-2-carboxylatoethyl]sulfanyl}butanoate => Pyruvate + Homocysteine + NH3  (cytosol)

701. ijo1366_ECOLI_1026_TRE6PH
   H2O + tre6p => D-Glucose + D-glucose-6-phosphate  (cytosol)

702. ijo1366_ECOLI_790_GALCTD
   galct-D => H2O + 5dh4dglc  (cytosol)

703. ijo1366_ECOLI_951_LCADi
   H2O + NAD + lald-L => NADH + 2 H+ + lac-L  (cytosol)

704. ijo1366_ECOLI_577_GLDBRAN2
   Branching glycogen => glycogen  (cytosol)

705. ijo1366_ECOLI_848_GLCP
   Phosphate + glycogen => Glucose-1-phosphate  (cytosol)

706. ijo1366_ECOLI_1088_MLTP1
   Phosphate + Maltopentaose <=> Glucose-1-phosphate + maltttr  (cytosol)

707. ijo1366_ECOLI_1085_AMALT2
   Maltose + maltttr => D-Glucose + Maltopentaose  (cytosol)

708. ijo1366_ECOLI_71_DHAD2
   23dhmp => H2O + 3mop  (cytosol)

709. ijo1366_ECOLI_1147_SFGTHi
   H2O + Sfglutth => GSH + for + H+  (cytosol)

710. (R)-Lactaldehyde:NAD+ oxidoreductase (glutathione-formylating)
   NAD + GSH + lald-D <=> NADH + H+ + lgt-S  (cytosol)

711. ijo1366_ECOLI_103_LPLIPAL2G120
   2-Acyl-sn-glycero-3-phosphoglycerol (n-C12:0) + H2O => H+ + ddca + Glycerophosphoglycerol  (cytosol)

712. ECOLI_1113_ODECOAI
   Octadecenoyl-CoA (n-C18:1CoA) => Trans-Octadec-2-enoyl-CoA  (cytosol)

713. 4-Carboxy-4-hydroxy-2-oxoadipate hydro-lyase
   4-Carboxy-4-hydroxy-2-oxoadipate <=> H2O + 4-Carboxy-2-oxo-3-hexenedioate  (cytosol)

714. NADH:oxygen oxidoreductase
   NADH + O2 + H+ <=> NAD + H2O2  (cytosol)

715. 3'-Phosphoadenylylsulfate:phenol sulfotransferase
   3-phosphoadenylylsulfate + Phenol => Adenosine 3-5-bisphosphate + Arylsulfate  (cytosol)

716. ijo1366_ECOLI_793_GLTPD
   NAD + galt1p <=> NADH + H+ + tag6p-D  (cytosol)

717. ijo1366_ECOLI_562_PFK_2
   ATP + tag6p-D => ADP + H+ + D-Tagatose 1,6-biphosphate  (cytosol)

718. ijo1366_ECOLI_861_GTPHs
   H2O + GTP + H+ => xtp + NH3  (cytosol)

719. ijo1366_ECOLI_325_ACODA
   H2O + acorn => Acetate + orn  (cytosol)

720. ijo1366_ECOLI_922_ORNDC
   H+ + orn => CO2 + Putrescine  (cytosol)

721. ijo1366_ECOLI_398_SPMS
   Putrescine + ametam => H+ + 5mta + Spermidine  (cytosol)

722. ijo1366_ECOLI_273_MTAN
   H2O + 5mta => Adenine + 5mtr  (cytosol)

723. ECOLI_275_MTRK
   ATP + 5mtr => ADP + H+ + methylthioribose-1-phosphate  (cytosol)

724. ijo1366_ECOLI_389_ALLPI
   all6p <=> Allulose 6-phosphate  (cytosol)

725. ijo1366_ECOLI_804_GDPMNH
   H2O + GDP-mannose => gdp + H+ + man  (cytosol)

726. ijo1366_ECOLI_952_LACZ
   H2O + LACT => D-Glucose + gal  (cytosol)

727. ijo1366_ECOLI_834_GLYCDx
   NAD + glyc => NADH + H+ + dha  (cytosol)

728. ECOLI_1031_UDCPDP
   H2O + C03543 => Phosphate + H+ + Undecaprenylphosphate  (cytosol)

729. ijo1366_ECOLI_812_GGPTRCO
   H2O + O2 + Gamma-glutamyl-putrescine => H2O2 + NH3 + Gamma-glutamyl-gamma-butyraldehyde  (cytosol)

730. ijo1366_ECOLI_811_GGGABADr
   H2O + NADP + Gamma-glutamyl-gamma-butyraldehyde <=> NADPH + 2 H+ + Gamma-glutamyl-gamma aminobutyric acid  (cytosol)

731. ijo1366_ECOLI_809_GGGABAH
   H2O + Gamma-glutamyl-gamma aminobutyric acid => L-Glutamate + 4abut  (cytosol)

732. ijo1366_ECOLI_192_3HAD181
   (R)-3-hydroxy-cis-vacc-11-enoyl-[acyl-carrier protein] => H2O + Trans-3-cis-11-vacceoyl-[acyl-carrier protein]  (cytosol)

733. ijo1366_ECOLI_512_GMHEPK
   ATP + gmhep7p => ADP + H+ + gmhep17bp  (cytosol)

734. ijo1366_ECOLI_629_CMPN
   H2O + CMP => ribose-5-phosphate + csn  (cytosol)

735. ijo1366_ECOLI_639_CSND
   H2O + H+ + csn => ura + NH3  (cytosol)

736. Carbamate deaminase
   2 H+ + cbm => CO2 + NH3  (cytosol)

737. ijo1366_ECOLI_1035_URIH
   H2O + uri => ura + rib-D  (cytosol)

738. ijo1366_ECOLI_69_DHAD1
   23dhmb => H2O + 3mob  (cytosol)

739. ijo1366_ECOLI_935_FACOAE161
   H2O + Hexadecenoyl-CoA (n-C16:1CoA) => CoA + H+ + Hexadecenoate (n-C16:1)  (cytosol)

740. ijo1366_ECOLI_570_NDPK2
   ATP + udp <=> ADP + UTP  (cytosol)

741. rxn01060
   NADPH + O2 + H+ + Cholesterol <=> H2O + NADP + Cholesterol-5beta,6beta-epoxide  (cytosol)

742. 5,6beta-epoxy-5beta-cholestan-3beta-ol hydrolase
   H2O + Cholesterol-5beta,6beta-epoxide <=> 3beta,5alpha,6beta-Cholestanetriol  (cytosol)

743. ECOLI_211_HACD8i
   (S)-3-Hydroxyoctadecanoyl-CoA + NAD => 3oodcoa + NADH + H+  (cytosol)

744. ijo1366_ECOLI_862_GTPCI
   H2O + GTP => for + H+ + ahdt  (cytosol)

745. ijo1366_ECOLI_991_PAPA181
   H2O + 1,2-dioctadec-11-enoyl-sn-glycerol 3-phosphate => 1,2-Diacyl-sn-glycerol (dioctadec-11-enoyl, n-C18:1) + Phosphate  (cytosol)

746. ijo1366_ECOLI_53_DAGK181
   1,2-Diacyl-sn-glycerol (dioctadec-11-enoyl, n-C18:1) + ATP => ADP + H+ + 1,2-dioctadec-11-enoyl-sn-glycerol 3-phosphate  (cytosol)

747. ijo1366_ECOLI_962_MTHFC
   H2O + methf <=> H+ + 10-Formyltetrahydrofolate  (cytosol)

748. ijo1366_ECOLI_986_PAPA140
   H2O + 1,2-ditetradecanoyl-sn-glycerol 3-phosphate => 1,2-Diacyl-sn-glycerol (ditetradecanoyl, n-C14:0) + Phosphate  (cytosol)

749. ijo1366_ECOLI_48_DAGK140
   1,2-Diacyl-sn-glycerol (ditetradecanoyl, n-C14:0) + ATP => ADP + H+ + 1,2-ditetradecanoyl-sn-glycerol 3-phosphate  (cytosol)

750. Aminomethyltransferase
   H+ + 5-Formyltetrahydrofolate => H2O + methf  (cytosol)

751. ijo1366_R02300
   H2O + methf => H+ + 5-Formyltetrahydrofolate  (cytosol)